E. coli iJR904 (bioasp/meneco-pp), a genome-scale metabolic model of an organism or community that the file does not name: subsystems with one or two reactions
The model file names no subsystems; reactions are grouped by the subsystem or pathway that their identifiers have in BiGG, VMH, KEGG or MetaCyc, so a group may be only a fragment of its pathway.

Alternate Carbon
- acon-T <-> acon-C in the cytosol. Aconitate isomerase (spontaneous) (EC 5.3.3.7), no gene assigned.
- acon-T + S-Adenosyl-L-methionine -> E-3-carboxy-2-pentenedioate 6-methyl ester + S-Adenosyl-L-homocysteine in the cytosol. Trans-aconitate methyltransferase (EC 2.1.1.144), no gene assigned.

Biomass and maintenance functions
- ATP C10H12N5O13P3 + H2O -> ADP C10H12N5O10P2 + H+ + Phosphate in the cytosol. ATP maintenance requirement (EC 3.6.1.15, 3.6.1.3, 3.6.1.5), no gene assigned.
- ATP C10H12N5O13P3 + H2O -> ADP C10H12N5O10P2 + H+ + Phosphate in the cytosol. Nucleoside-triphosphatase (ATP) (EC 3.6.1.15, 3.6.1.3, 3.6.1.5), no gene assigned.

Glycine, serine and threonine metabolism
- Betaine aldehyde + H2O + NAD+ -> 2 H+ + Glycine betaine + NADH in the cytosol. Betaine-aldehyde dehydrogenase (EC 1.2.1.8), no gene assigned.

ROS Detoxification
- 2 Hydrogen peroxide -> 2 H2O + O2 in the cytosol. Catalase (EC 1.11.1.21, 1.11.1.6), no gene assigned.
- 2 H+ + 2 Superoxide anion -> Hydrogen peroxide + O2 in the cytosol. Superoxide dismutase (EC 1.15.1.1), no gene assigned.

Glutamate metabolism
- gln-L + H2O -> Ammonium + glu-L in the periplasm. Glutaminase (EC 1.4.1.13, 1.4.7.1, 3.5.1.2), no gene assigned.
- 2-Oxoglutarate + gln-L + H+ + NADPH -> NADP+ + 2 glu-L in the cytosol. Glutamate synthase (NADPH) (EC 1.4.1.13), no gene assigned.

Glyoxylate Metabolism
- ATP C10H12N5O13P3 + (R)-Glycerate -> ADP C10H12N5O10P2 + H+ + 3-Phospho-D-glycerate in the cytosol. Glycerate kinase (EC 2.7.1.31), no gene assigned.

Butanoate metabolism
- CO2 + H2O <-> H+ + Bicarbonate in the cytosol. HCO3 equilibration reaction (EC 4.2.1.1), no gene assigned.

Respiration
- ATP C10H12N5O13P3 + Diphosphate <-> ADP C10H12N5O10P2 + Inorganic triphosphate in the cytosol. PPK2r, no gene assigned.
- ATP C10H12N5O13P3 + Phosphate <-> ADP C10H12N5O10P2 + Diphosphate in the cytosol. PPKr, no gene assigned.

Selenoamino acid metabolism
- ATP C10H12N5O13P3 + H2O + Selenide -> Selenophosphate + Phosphate + AMP C10H12N5O7P in the cytosol. Selenophosphate synthase (EC 2.7.9.3), no gene assigned.

Sulfur metabolism
- 5 H+ + 3 NADPH + Sulfite -> Hydrogen sulfide + 3 NADP+ + 3 H2O in the cytosol. SULRi, no gene assigned.